Pathway: Naphthalene degradation - Clostridium botulinum A Hall
KEGG pathway cbh00626
Organism: Clostridium botulinum A Hall (Prokaryotes > Bacteria > Clostridia > Clostridium)
Projected from a reference pathway through KEGG orthologs, so not all of it need apply to this organism.
Only part of this genome's gene assignments is listed here.
Class: Metabolism > Xenobiotics biodegradation and metabolism

## Reactions
  1-Hydroxymethylnaphthalene => 1-Naphthaldehyde. 1-Hydroxymethylnaphthalene + NAD+ <=> 1-Naphthaldehyde + NADH + H+ (R06917, EC 1.1.1.1). Catalysed by acetaldehyde dehydrogenase / alcohol dehydrogenase: adhE (CLC_0403).
  (2-Naphthyl)methanol => 2-Naphthaldehyde. (2-Naphthyl)methanol + NAD+ <=> 2-Naphthaldehyde + NADH + H+ (R06927, EC 1.1.1.1). Catalysed by acetaldehyde dehydrogenase / alcohol dehydrogenase: adhE.
